One subsystem of Path2Models BMID000000141519, a genome-scale metabolic model of Escherichia coli O103:H2 (strain 12009 / EHEC): 41 reactions and 51 genes.
The model assigns no subsystems; reactions are grouped by the KEGG pathway of their KEGG reaction, so a group may be only a fragment of its pathway. Arrows are two-way because the pipeline did not curate directions.

1. ATP:L-aspartate 4-phosphotransferase, EC 2.7.2.4
   ATP + L-aspartate(1-) <-> 4-phosphonato-L-aspartic acid(2-) + ADP  (intracellular)
   Genes: ECO103_0002 or ECO103_4697 or ECO103_4772 or MetaCyc_GJA9_4955_MONOMER
   KEGG R00480

2. L-Aspartate-4-semialdehyde:NADP+ oxidoreductase (phosphorylating), EC 1.2.1.11
   H(+) + 4-phosphonato-L-aspartic acid(2-) + NADPH <-> L-aspartate 4-semialdehyde + NADP(+) + phosphate  (intracellular)
   Genes: ECO103_4154 or MetaCyc_GJA9_4300_MONOMER
   KEGG R02291

3. L-Homoserine:NAD+ oxidoreductase, EC 1.1.1.3
   H(+) + NADH(2-) + L-aspartate 4-semialdehyde <-> L-homoserine zwitterion + NAD(+)  (intracellular)
   Genes: ECO103_0002 or ECO103_4697
   KEGG R01773

4. L-homoserine:NADP+ oxidoreductase, EC 1.1.1.3
   H(+) + L-aspartate 4-semialdehyde + NADPH <-> L-homoserine zwitterion + NADP(+)  (intracellular)
   Genes: ECO103_0002 or ECO103_4697 or MetaCyc_GJA9_4866_MONOMER
   KEGG R01775

5. Succinyl-CoA:L-homoserine O-succinyltransferase, EC 2.3.1.46
   CoA + O-succinyl-L-homoserinate(1-) <-> L-homoserine zwitterion + succinyl-CoA(5-)  (intracellular)
   Genes: ECO103_4757
   KEGG R01777

6. Methylthioadenosine methylthioribohydrolase, EC 3.2.2.16, 3.2.2.9
   adenine + 5-S-methyl-5-thio-alpha-D-ribofuranose <-> 5'-S-methyl-5'-thioadenosine + H2O  (intracellular)
   Genes: ECO103_0159 or MetaCyc_GJA9_160_MONOMER
   KEGG R01401

7. S-adenosylmethioninamine:putrescine 3-aminopropyltransferase, EC 2.5.1.16
   H(+) + spermidine(3+) + 5'-S-methyl-5'-thioadenosine <-> putrescine + S-adenosylmethioninaminium  (intracellular)
   Genes: ECO103_0121 or MetaCyc_GJA9_122_MONOMER
   KEGG R01920

8. S-adenosyl-L-methionine carboxy-lyase [(5-deoxy-5-adenosyl)(3-aminopropyl)methylsulfonium-forming], EC 4.1.1.50
   H(+) + S-adenosyl-L-methionine <-> CO(2) + S-adenosylmethioninaminium  (intracellular)
   Genes: ECO103_0120 or MetaCyc_GJA9_121_MONOMER
   KEGG R00178

9. S-adenosylmethioninamine:spermidine 3-aminopropyltransferase, EC 2.5.1.16, 2.5.1.22
   H(+) + 5'-S-methyl-5'-thioadenosine + spermine(4+) <-> spermidine(3+) + S-adenosylmethioninaminium  (intracellular)
   Genes: ECO103_0121
   KEGG R02869

10. S-methyl-5'-thioadenosine:phosphate S-methyl-5-thio-alpha-D-ribosyl-transferase, EC 2.4.2.28
   adenine + S-methyl-5-thio-alpha-D-ribose 1-phosphate(2-) <-> 5'-S-methyl-5'-thioadenosine + phosphate  (intracellular)
   Genes: MetaCyc_GJA9_160_MONOMER
   KEGG R01402

11. L-cystathionine L-homocysteine-lyase (deaminating; pyruvate-forming), EC 4.4.1.8
   H2O + L-cystathionine dizwitterion <-> homocysteine zwitterion + NH4(+) + pyruvate  (intracellular)
   Genes: ECO103_1762 or ECO103_3690 or MetaCyc_GJA9_3818_MONOMER
   KEGG R01286

12. 5-Methyltetrahydrofolate:L-homocysteine S-methyltransferase, EC 2.1.1.13, 2.1.1.14
   L-methionine zwitterion + (6S)-5,6,7,8-tetrahydrofolate <-> homocysteine zwitterion + 5-methyltetrahydrofolate(2-)  (intracellular)
   Genes: ECO103_4764 or ECO103_4334 or MetaCyc_GJA9_4947_MONOMER
   KEGG R00946

13. 5-Methyltetrahydropteroyltri-L-glutamate:L-homocysteine S-methyltransferase, EC 2.1.1.14
   homocysteine zwitterion + 5-methyltetrahydropteroyltri-L-glutamate(4-) <-> tetrahydropteroyltri-L-glutamate(4-) + L-methionine zwitterion  (intracellular)
   Genes: ECO103_4334 or ECO103_4764 or MetaCyc_GJA9_4488_MONOMER
   KEGG R04405

14. R07396, EC 2.6.1.2, 2.6.1.42, 2.6.1.5, 2.6.1.57, 2.6.1.6, 2.6.1.73
   4-methylthio-2-oxobutanoate + L-glutamate <-> 2-oxoglutarate + L-methionine zwitterion  (intracellular)
   Genes: ECO103_4803
   KEGG R07396

15. L-cysteate:2-oxoglutarate aminotransferase, EC 2.6.1.1
   2-oxoglutarate + L-cysteate(1-) <-> 3-sulfonatopyruvate(2-) + L-glutamate  (intracellular)
   Genes: ECO103_0973 or MetaCyc_GJA9_1004_MONOMER
   KEGG R02433

16. 3-sulfino-L-alanine:2-oxoglutarate aminotransferase, EC 2.6.1.-, 2.6.1.1
   2-oxoglutarate + 3-sulfino-L-alanine <-> 3-sulfinyl-pyruvate + L-glutamate  (intracellular)
   Genes: ECO103_0973
   KEGG R02619

17. L-Cysteine:2-oxoglutarate aminotransferase, EC 2.6.1.1, 2.6.1.3
   2-oxoglutarate + L-cysteine zwitterion <-> 3-mercaptopyruvate + L-glutamate  (intracellular)
   Genes: ECO103_0973
   KEGG R00895

18. 3-Mercaptopyruvate:cyanide sulfurtransferase, EC 2.8.1.2
   pyruvate + trioxidosulfanidosulfate(1-) <-> 3-mercaptopyruvate + HSO(3)(-)  (intracellular)
   Genes: ECO103_1950 or ECO103_3038
   KEGG R03105

19. L-cysteine:2-oxoglutarate aminotransferase, EC 2.6.1.1
   2-oxoglutarate + L-cysteine zwitterion <-> 3-mercaptopyruvate + glutamate(1-)  (intracellular)
   Genes: ECO103_0973
   KEGG R00896

20. O-acetyl-L-homoserine acetate-lyase (L-homocysteine forming), EC 2.5.1.49
   H(+) + thioredoxin + trioxidosulfanidosulfate(1-) + O-acetyl-L-homoserine zwitterion <-> homocysteine zwitterion + thioredoxin disulfide + acetate + HSO(3)(-)  (intracellular)
   Genes: ECO103_4696
   KEGG R02026

21. O3-acetyl-L-serine:hydrogen-sulfide 2-amino-2-carboxyethyltransferase, EC 2.5.1.47, 2.5.1.49, 2.5.1.65, 4.2.99.8
   acetate + L-cysteine zwitterion <-> O-acetyl-L-serine zwitterion + hydrogen sulfide  (intracellular)
   Genes: ECO103_2933 or ECO103_2939 or MetaCyc_GJA9_3029_MONOMER or MetaCyc_GJA9_3035_MONOMER
   KEGG R00897

22. acetyl-CoA:L-serine O-acetyltransferase, EC 2.3.1.30
   CoA + O-acetyl-L-serine zwitterion <-> acetyl-CoA(4-) + L-serine  (intracellular)
   Genes: ECO103_4572 or MetaCyc_GJA9_4739_MONOMER
   KEGG R00586

23. L-Serine hydro-lyase, EC 4.3.1.17
   2-aminoacrylic acid + H2O <-> L-serine  (intracellular)
   Genes: ECO103_2003 or ECO103_3340 or ECO103_3859
   KEGG R00590

24. L-serine hydro-lyase (adding homocysteine; L-cystathionine-forming), EC 4.2.1.22
   H2O + L-cystathionine dizwitterion <-> homocysteine zwitterion + L-serine  (intracellular)
   Genes: MetaCyc_GJA9_3029_MONOMER or MetaCyc_GJA9_3035_MONOMER
   KEGG R01290

25. S-(5-deoxy-D-ribos-5-yl)-L-homocysteine homocysteine-lyase [(4S)-4,5-dihydroxypentan-2,3-dione-forming], EC 4.4.1.21
   homocysteine zwitterion + (S)-4,5-dihydroxypentane-2,3-dione <-> S-(5-deoxy-D-ribos-5-yl)-L-homocysteine zwitterion  (intracellular)
   Genes: ECO103_3227 or MetaCyc_GJA9_3335_MONOMER
   KEGG R01291

26. S-Adenosyl-L-homocysteine homocysteinylribohydrolase, EC 3.2.2.9
   adenine + S-(5-deoxy-D-ribos-5-yl)-L-homocysteine zwitterion <-> S-adenosyl-L-homocysteine + H2O  (intracellular)
   Genes: ECO103_0159 or MetaCyc_GJA9_160_MONOMER
   KEGG R00194

27. S-Adenosyl-L-methionine:DNA (cytosine-5-)-methyltransferase, EC 2.1.1.37
   H(+) + a DNA 5-methylcytosine + S-adenosyl-L-homocysteine <-> DNA-Cytosines + S-adenosyl-L-methionine  (intracellular)
   Genes: ECO103_2211 or ECO103_3136 or MetaCyc_GJA9_535_MONOMER or MetaCyc_GJA9_1424_MONOMER or MetaCyc_GJA9_2155_MONOMER or MetaCyc_GJA9_2275_MONOMER or MetaCyc_GJA9_5384_MONOMER
   KEGG R04858

28. ATP:L-methionine S-adenosyltransferase, EC 2.5.1.6
   H2O + ATP + L-methionine zwitterion <-> diphosphate(3-) + S-adenosyl-L-methionine + phosphate  (intracellular)
   Genes: ECO103_3522 or MetaCyc_GJA9_3648_MONOMER
   KEGG R00177

29. S-Adenosyl-L-methionine:L-homocysteine S-methyltransferase, EC 2.1.1.-, 2.1.1.10
   H(+) + S-adenosyl-L-homocysteine + L-methionine zwitterion <-> homocysteine zwitterion + S-adenosyl-L-methionine  (intracellular)
   Genes: ECO103_4334 or ECO103_4764
   KEGG R00650

30. O4-succinyl-L-homoserine:hydrogen sulfide S-(3-amino-3-carboxypropyl)transferase, EC 2.5.1.-, 2.5.1.48, 4.2.99.9
   O-succinyl-L-homoserinate(1-) + hydrogen sulfide <-> homocysteine zwitterion + succinate(2-)  (intracellular)
   Genes: ECO103_4696
   KEGG R01288

31. Trimethylaminoacetate:L-homosysteine S-methyltransferase, EC 2.1.1.5
   homocysteine zwitterion + betaine <-> N,N-dimethylglycine zwitterion + L-methionine zwitterion  (intracellular)
   Genes: ECO103_4334 or ECO103_4764
   KEGG R02821

32. L-Methionine:oxygen oxidoreductase (deaminating), EC 1.4.3.2
   H2O + dioxygen + L-methionine zwitterion <-> NH4(+) + hydrogen peroxide + 4-methylthio-2-oxobutanoate  (intracellular)
   Genes: ECO103_4803
   KEGG R00648

33. L-Cystine L-Cysteine-lyase (deaminating), EC 4.4.1.1, 4.4.1.8
   H2O + L-cystine zwitterion <-> NH4(+) + pyruvate + 3-disulfanyl-L-alanine zwitterion  (intracellular)
   Genes: ECO103_1762 or ECO103_3690
   KEGG R02408

34. D-cysteine sulfide-lyase (deaminating; pyruvate-forming), EC 4.4.1.15
   H2O + D-cysteine zwitterion <-> H(+) + NH4(+) + pyruvate + hydrogen sulfide  (intracellular)
   Genes: ECO103_2175 or MetaCyc_GJA9_2238_MONOMER
   KEGG R01874

35. L-Cysteine hydrogen-sulfide-lyase (deaminating; pyruvate-forming), EC 4.1.99.1, 4.4.1.1, 4.4.1.8
   H2O + L-cysteine zwitterion <-> H(+) + NH4(+) + pyruvate + hydrogen sulfide  (intracellular)
   Genes: ECO103_1762 or ECO103_3690
   KEGG R00782

36. O-acetyl-L-homoserine:hydrogen sulfide S-(3-amino-3-carboxypropyl)transferase, EC 2.5.1.49, 4.2.99.10, 4.2.99.8
   O-acetyl-L-homoserine zwitterion + hydrogen sulfide <-> homocysteine zwitterion + acetate  (intracellular)
   Genes: ECO103_4696
   KEGG R01287

37. O3-Acetyl-L-serine acetate-lyase (adding hydrogen sulfide), EC 2.5.1.47, 2.5.1.48
   H(+) + S-sulfo-L-cysteine + acetate <-> trioxidosulfanidosulfate(1-) + O-acetyl-L-serine zwitterion  (intracellular)
   Genes: ECO103_2939 or MetaCyc_GJA9_3029_MONOMER or MetaCyc_GJA9_3035_MONOMER
   KEGG R03132

38. O-Acetyl-L-homoserine succinate-lyase (adding cysteine), EC 2.5.1.48, 2.5.1.49, 4.2.99.9
   H(+) + acetate + L-cystathionine dizwitterion <-> L-cysteine zwitterion + O-acetyl-L-homoserine zwitterion  (intracellular)
   Genes: ECO103_4696 or MetaCyc_GJA9_4865_MONOMER
   KEGG R03217

39. O-Succinyl-L-homoserine succinate-lyase (adding cysteine), EC 2.5.1.48, 4.2.99.9
   H(+) + succinate(2-) + L-cystathionine dizwitterion <-> L-cysteine zwitterion + O-succinyl-L-homoserinate(1-)  (intracellular)
   Genes: ECO103_4696 or MetaCyc_GJA9_4865_MONOMER or MetaCyc_GJA9_4940_MONOMER
   KEGG R03260

40. L-cystathionine cysteine-lyase (deaminating; 2-oxobutanoate-forming), EC 4.4.1.1
   H2O + L-cystathionine dizwitterion <-> NH4(+) + 2-oxobutanoate + L-cysteine zwitterion  (intracellular)
   Genes: MetaCyc_GJA9_3029_MONOMER
   KEGG R01001

41. O-Succinyl-L-homoserine succinate-lyase (deaminating; 2-oxobutanoate-forming), EC 2.5.1.48, 4.2.99.9
   H(+) + H2O + O-succinyl-L-homoserinate(1-) <-> 2 H(+) + NH4(+) + 2-oxobutanoate + succinate(2-)  (intracellular)
   Genes: ECO103_4696 or MetaCyc_GJA9_4865_MONOMER or MetaCyc_GJA9_4940_MONOMER
   KEGG R00999

Subsystem: Cysteine and methionine metabolism